One subsystem of 2775506928_genes (wtscott31/megasphaera-mjr8396c-gem), a genome-scale metabolic model of an organism or community that the file does not name: 6 reactions and 3 genes.

1. 2-Oxoglutaramate amidohydrolase, EC 3.5.1.3, 3.5.1.111
   H2O + 2-Oxoglutaramate => NH3 + 2-Oxoglutarate  (cytosol)
   Genes: 2776383335

2. beta-alanine:2-oxoglutarate aminotransferase, EC 2.6.1.19
   2-Oxoglutarate + beta-Alanine <=> L-Glutamate + 3-Oxopropanoate  (cytosol)

3. 4-Aminobutanoate:2-oxoglutarate aminotransferase, EC 2.6.1.19
   2-Oxoglutarate + GABA <=> L-Glutamate + 4-Oxobutanoate  (cytosol)

4. Succinate-semialdehyde:NADP+ oxidoreductase, EC 1.2.1.79
   H2O + NADP + 4-Oxobutanoate => 2 H+ + NADPH + Succinate  (cytosol)
   Genes: 2776383028 or 2776383276

5. 2-Oxosuccinamate amidohydrolase, EC 3.5.1.3, 3.5.1.111
   H2O + 2-Oxosuccinamate => NH3 + Oxaloacetate  (cytosol)
   Genes: 2776383335

6. Monoamide of a dicarboxylic acid amidohydrolase, EC 3.5.1.3, 3.5.1.111
   H2O + Monoamide of a dicarboxylic acid <=> NH3 + Dicarboxylate  (cytosol)
   Genes: 2776383335

Genes: 2776383335, 2776383028, 2776383276

Subsystem: nicotine degradation I (pyridine pathway)